Sulfur metabolism in Helicobacter pylori GAM201Ai
Subsystem of AGORA2 Helicobacter pylori GAM201Ai, a genome-scale metabolic model of Helicobacter pylori GAM201Ai, version 2.01. It holds 4 reactions and 5 genes.
Reactions are grouped by the subsystem they have in other AGORA2 strains.

1. thiol-containing-reductant:hydroperoxide oxidoreductase (H2O2OR)
   2 Aryl thiol + Hydroperoxide <-> H2O + alcohol + Oxidized thiol-containing reductant (R-S-S-R)  (cytoplasm)
   Genes: WP_001934287.1

2. 2-mercaptoethanesulfonate,acetoacetate:NADP+ oxidoreductase (MESAAOR)
   Acetoacetate + Coenzyme M + NADP+ <-> CO2 + NADPH + 2-(2-Oxopropylthio)ethanesulfonate  (cytoplasm)
   Genes: WP_001934460.1

3. Thioredoxin reductase (EC 1.8.1.9) (TRDRr)
   H+ + NADPH + Oxidized thioredoxin <-> NADP+ + Reduced thioredoxin  (cytoplasm)
   Genes: HMPREF1403_RS07465
   MetaNetX MNXR84310

4. Thiosulfate thiol sulfurtransferase (TSULST)
   2 Reduced glutathione + thiosulfate(2-) <-> Oxidized glutathione + Hydrogen sulfide + Sulfite  (cytoplasm)
   Genes: HMPREF1403_RS08340 or HMPREF1403_RS07175
   MetaNetX MNXR84885